Carbon metabolism - Bacillus cereus G9842
KEGG pathway bcg01200
Organism: Bacillus cereus G9842 (Prokaryotes > Bacteria > Bacilli > Bacillus)
Genes are placed on KEGG's reference pathway by orthology. The organism may not use every step.
Class: Pathway map

Carbon metabolism is the most basic aspect of life. This map presents an overall view of central carbon metabolism, where the number of carbons is shown for each compound denoted by a circle, excluding a cofactor (CoA, CoM, THF, or THMPT) that is replaced by an asterisk. The map contains carbon utilization pathways of glycolysis (map00010), pentose phosphate pathway (map00030), and citrate cycle (map00020), and six known carbon fixation pathways (map00710 and map00720) as well as some pathways of methane metabolism (map00680). The six carbon fixation pathways are: (1) reductive pentose phosphate cycle (Calvin cycle) in plants and cyanobacteria that perform oxygenic photosynthesis, (2) reductive citrate cycle in photosynthetic green sulfur bacteria and some chemolithoautotrophs, (3) 3-hydroxypropionate bi-cycle in photosynthetic green nonsulfur bacteria, two variants of 4-hydroxybutyrate pathways in Crenarchaeota called (4) hydroxypropionate-hydroxybutyrate cycle and (5) dicarboxylate-hydroxybutyrate cycle, and (6) reductive acetyl-CoA pathway in methanogenic bacteria.

[Pentose phosphate pathway (Pentose phosphate cycle) (module M00004, complete in this genome)]
(1) beta-D-Glucose 6-phosphate => D-Glucono-1,5-lactone 6-phosphate. beta-D-Glucose 6-phosphate + NADP+ <=> D-Glucono-1,5-lactone 6-phosphate + NADPH + H+ (R02736, EC 1.1.1.363, 1.1.1.49). Catalysed by glucose-6-phosphate 1-dehydrogenase: zwf (BCG9842_B1843). Alternatively: beta-D-Glucose 6-phosphate + NAD+ <=> D-Glucono-1,5-lactone 6-phosphate + NADH + H+ (R10907, EC 1.1.1.363). Catalysed by glucose-6-phosphate 1-dehydrogenase: zwf.
(2) D-Glucono-1,5-lactone 6-phosphate => 6-Phospho-D-gluconate. D-Glucono-1,5-lactone 6-phosphate + H2O <=> 6-Phospho-D-gluconate (R02035, EC 3.1.1.31). Catalysed by 6-phosphogluconolactonase: BCG9842_B1848.
(3) 6-Phospho-D-gluconate => D-Ribulose 5-phosphate. 6-Phospho-D-gluconate + NADP+ <=> D-Ribulose 5-phosphate + CO2 + NADPH + H+ (R01528, EC 1.1.1.44). Catalysed by 6-phosphogluconate dehydrogenase: BCG9842_B1845, gnd (BCG9842_B3070). Alternatively: 6-Phospho-D-gluconate + NAD+ <=> D-Ribulose 5-phosphate + CO2 + NADH + H+ (R10221, EC 1.1.1.343). Catalysed by 6-phosphogluconate dehydrogenase: BCG9842_B1845, gnd.
(4) D-Ribulose 5-phosphate <=> D-Xylulose 5-phosphate (R01529, EC 5.1.3.1). Catalysed by ribulose-phosphate 3-epimerase: rpe (BCG9842_B1284).
(5) From the product of step 3: D-Ribulose 5-phosphate <=> D-Ribose 5-phosphate. D-Ribose 5-phosphate <=> D-Ribulose 5-phosphate (R01056, EC 5.3.1.6). Catalysed by ribose 5-phosphate isomerase A: rpiA (BCG9842_B2491); ribose 5-phosphate isomerase B: BCG9842_B5511.
(6) D-Ribose 5-phosphate + D-Xylulose 5-phosphate <=> Sedoheptulose 7-phosphate + D-Glyceraldehyde 3-phosphate. Sedoheptulose 7-phosphate + D-Glyceraldehyde 3-phosphate <=> D-Ribose 5-phosphate + D-Xylulose 5-phosphate (R01641, EC 2.2.1.1). Catalysed by transketolase: tkt2 (BCG9842_B1524), tkt1 (BCG9842_B1844).
(7) Sedoheptulose 7-phosphate + D-Glyceraldehyde 3-phosphate <=> D-Erythrose 4-phosphate + D-Fructose 6-phosphate (R08575, EC 2.2.1.2). Catalysed by transaldolase: BCG9842_B1846, BCG9842_B4636.
(8) D-Erythrose 4-phosphate + D-Xylulose 5-phosphate <=> D-Fructose 6-phosphate + D-Glyceraldehyde 3-phosphate. D-Fructose 6-phosphate + D-Glyceraldehyde 3-phosphate <=> D-Erythrose 4-phosphate + D-Xylulose 5-phosphate (R01067, EC 2.2.1.1). Catalysed by transketolase: tkt2, tkt1.
(9) D-Fructose 6-phosphate <=> alpha-D-Glucose 6-phosphate. alpha-D-Glucose 6-phosphate <=> D-Fructose 6-phosphate (R13199, EC 5.3.1.9). Catalysed by glucose-6-phosphate isomerase: pgi (BCG9842_B0204).
(10) alpha-D-Glucose 6-phosphate <=> beta-D-Glucose 6-phosphate (R02739, EC 5.3.1.9). Catalysed by glucose-6-phosphate isomerase: pgi.

[Glycolysis (Embden-Meyerhof pathway), glucose => pyruvate (module M00001, complete in this genome)]
(1) alpha-D-Glucose => alpha-D-Glucose 6-phosphate. ATP + alpha-D-Glucose <=> ADP + alpha-D-Glucose 6-phosphate (R01786, EC 2.7.1.2). Catalysed by glucokinase: glcK (BCG9842_B0857).
(2) alpha-D-Glucose 6-phosphate <=> D-Fructose 6-phosphate. Reaction R13199 (pgi), as in step 9 of module M00004.
(3) D-Fructose 6-phosphate => D-Fructose 1,6-bisphosphate. ATP + D-Fructose 6-phosphate <=> ADP + D-Fructose 1,6-bisphosphate (R00756, EC 2.7.1.11). Catalysed by 6-phosphofructokinase 1: pfkA (BCG9842_B0528).
(4) D-Fructose 1,6-bisphosphate <=> Glycerone phosphate + D-Glyceraldehyde 3-phosphate (R01068, EC 4.1.2.13). Catalysed by fructose-bisphosphate aldolase, class II: fba2 (BCG9842_B5494).
(5) Glycerone phosphate <=> D-Glyceraldehyde 3-phosphate. D-Glyceraldehyde 3-phosphate <=> Glycerone phosphate (R01015, EC 5.3.1.1). Catalysed by triosephosphate isomerase (TIM): tpi (BCG9842_B5701).
(6) D-Glyceraldehyde 3-phosphate <=> 3-Phospho-D-glyceroyl phosphate. D-Glyceraldehyde 3-phosphate + Orthophosphate + NAD+ <=> 3-Phospho-D-glyceroyl phosphate + NADH + H+ (R01061, EC 1.2.1.12, 1.2.1.59). Catalysed by glyceraldehyde 3-phosphate dehydrogenase (phosphorylating): gap2 (BCG9842_B5699); glyceraldehyde-3-phosphate dehydrogenase (NAD(P)+) (phosphorylating): gap1 (BCG9842_B0545). Alternatively: D-Glyceraldehyde 3-phosphate + Orthophosphate + NADP+ <=> 3-Phospho-D-glyceroyl phosphate + NADPH + H+ (R01063, EC 1.2.1.59). Catalysed by glyceraldehyde-3-phosphate dehydrogenase (NAD(P)+) (phosphorylating): gap1.
(7) 3-Phospho-D-glyceroyl phosphate <=> 3-Phospho-D-glycerate. ATP + 3-Phospho-D-glycerate <=> ADP + 3-Phospho-D-glyceroyl phosphate (R01512, EC 2.7.2.3). Catalysed by phosphoglycerate kinase: pgk (BCG9842_B5700).
(8) 3-Phospho-D-glycerate <=> 2-Phospho-D-glycerate. 2-Phospho-D-glycerate <=> 3-Phospho-D-glycerate (R01518, EC 5.4.2.11, 5.4.2.12). Catalysed by 2,3-bisphosphoglycerate-dependent phosphoglycerate mutase: BCG9842_B0126, BCG9842_B1453, gpm (BCG9842_B2893), BCG9842_B3241, BCG9842_B3581; 2,3-bisphosphoglycerate-independent phosphoglycerate mutase: gpmI (BCG9842_B5702).
(9) 2-Phospho-D-glycerate <=> Phosphoenolpyruvate. 2-Phospho-D-glycerate <=> Phosphoenolpyruvate + H2O (R00658, EC 4.2.1.11). Catalysed by enolase 1/2/3: eno (BCG9842_B5703).
(10) Phosphoenolpyruvate => Pyruvate. ATP + Pyruvate <=> ADP + Phosphoenolpyruvate (R00200, EC 2.7.1.40). Catalysed by pyruvate kinase: pyk (BCG9842_B0529), pykA1 (BCG9842_B1896).

[Citrate cycle (TCA cycle, Krebs cycle) (module M00009, complete in this genome)]
(1) Acetyl-CoA + Oxaloacetate <=> Citrate. Citrate + CoA <=> Acetyl-CoA + H2O + Oxaloacetate (R00351, EC 2.3.3.1, 2.3.3.5). Catalysed by citrate synthase: citZ (BCG9842_B0534), mmgD (BCG9842_B3010).
(2) Citrate => Isocitrate. Citrate <=> cis-Aconitate + H2O (R01325, EC 4.2.1.3). Catalysed by aconitate hydratase: acnA (BCG9842_B1593). Then: Isocitrate <=> cis-Aconitate + H2O (R01900, EC 4.2.1.3). Catalysed by aconitate hydratase: acnA. Alternatively: Citrate <=> Isocitrate (R01324, EC 4.2.1.3). Catalysed by aconitate hydratase: acnA.
(3) Isocitrate => 2-Oxoglutarate. Isocitrate + NADP+ <=> Oxalosuccinate + NADPH + H+ (R01899, EC 1.1.1.42). Catalysed by isocitrate dehydrogenase: citC (BCG9842_B0535). Then: Oxalosuccinate <=> 2-Oxoglutarate + CO2 (R00268, EC 1.1.1.42). Catalysed by isocitrate dehydrogenase: citC. Alternatively: Isocitrate + NADP+ <=> 2-Oxoglutarate + CO2 + NADPH + H+ (R00267, EC 1.1.1.42). Catalysed by isocitrate dehydrogenase: citC.
(4) 2-Oxoglutarate + Enzyme N6-(lipoyl)lysine => [Dihydrolipoyllysine-residue succinyltransferase] S-succinyldihydrolipoyllysine. 2-Oxoglutarate + Thiamin diphosphate <=> 3-Carboxy-1-hydroxypropyl-ThPP + CO2 (R00621, EC 1.2.4.2). Catalysed by 2-oxoglutarate dehydrogenase E1 component: odhA (BCG9842_B4030). Then: 3-Carboxy-1-hydroxypropyl-ThPP + Enzyme N6-(lipoyl)lysine <=> [Dihydrolipoyllysine-residue succinyltransferase] S-succinyldihydrolipoyllysine + Thiamin diphosphate (R03316, EC 1.2.4.2). Catalysed by 2-oxoglutarate dehydrogenase E1 component: odhA. Alternatively: 2-Oxoglutarate + Enzyme N6-(lipoyl)lysine <=> [Dihydrolipoyllysine-residue succinyltransferase] S-succinyldihydrolipoyllysine + CO2 (R01700, EC 1.2.4.2). Catalysed by 2-oxoglutarate dehydrogenase E1 component: odhA.
(5) [Dihydrolipoyllysine-residue succinyltransferase] S-succinyldihydrolipoyllysine => Succinyl-CoA + Enzyme N6-(dihydrolipoyl)lysine. Succinyl-CoA + Enzyme N6-(dihydrolipoyl)lysine <=> CoA + [Dihydrolipoyllysine-residue succinyltransferase] S-succinyldihydrolipoyllysine (R02570, EC 2.3.1.61). Catalysed by 2-oxoglutarate dehydrogenase E2 component (dihydrolipoamide succinyltransferase): odhB (BCG9842_B4031).
(6) Enzyme N6-(dihydrolipoyl)lysine => Enzyme N6-(lipoyl)lysine. Enzyme N6-(dihydrolipoyl)lysine + NAD+ <=> Enzyme N6-(lipoyl)lysine + NADH + H+ (R07618, EC 1.8.1.4). Catalysed by dihydrolipoyl dehydrogenase: bfmbC (BCG9842_B0961), pdhD (BCG9842_B1168), acoL (BCG9842_B2511).
* Alternative to steps 4-5: 2-Oxoglutarate <=> Succinyl-CoA. 2 Reduced ferredoxin + Succinyl-CoA + CO2 + 2 H+ <=> 2 Oxidized ferredoxin + 2-Oxoglutarate + CoA (R01197, EC 1.2.7.11, 1.2.7.3). Catalysed by 2-oxoglutarate/2-oxoacid ferredoxin oxidoreductase subunit alpha: BCG9842_B1426; 2-oxoglutarate/2-oxoacid ferredoxin oxidoreductase subunit beta: BCG9842_B1427.
(7) Succinyl-CoA <=> Succinate. ATP + Succinate + CoA <=> ADP + Orthophosphate + Succinyl-CoA (R00405, EC 6.2.1.5). Catalysed by succinyl-CoA synthetase alpha subunit: sucD (BCG9842_B1310); succinyl-CoA synthetase beta subunit: sucC (BCG9842_B1309). Alternatively: Succinyl-CoA + Acetate <=> Acetyl-CoA + Succinate (R10343, EC 2.8.3.18). Catalysed by succinyl-CoA:acetate CoA-transferase: BCG9842_B3479.
(8) Succinate <=> Fumarate. Quinone + Succinate <=> Hydroquinone + Fumarate (R02164, EC 1.3.5.1). Catalysed by succinate dehydrogenase flavoprotein subunit: sdhA (BCG9842_B0610); succinate dehydrogenase iron-sulfur subunit: sdhB (BCG9842_B0611); succinate dehydrogenase cytochrome b subunit: sdhC (BCG9842_B0609).
(9) Fumarate <=> (S)-Malate. (S)-Malate <=> Fumarate + H2O (R01082, EC 4.2.1.2). Catalysed by fumarate hydratase, class I: fumA (BCG9842_B4835); fumarate hydratase, class II: fumC (BCG9842_B3561).
(10) (S)-Malate => Oxaloacetate. (S)-Malate + NAD+ <=> Oxaloacetate + NADH + H+ (R00342, EC 1.1.1.37). Catalysed by malate dehydrogenase: mdh (BCG9842_B0536). Alternatively: (S)-Malate + Quinone <=> Oxaloacetate + Hydroquinone (R00361, EC 1.1.5.4). Catalysed by malate dehydrogenase (quinone): mqo (BCG9842_B2267).

[Methylcitrate cycle (module M00982, complete in this genome)]
(1) Oxaloacetate + Propanoyl-CoA <=> 2-Methylcitrate. 2-Methylcitrate + CoA <=> Propanoyl-CoA + Oxaloacetate + H2O (R00931, EC 2.3.3.5). Catalysed by 2-methylcitrate synthase: citZ.
(2) 2-Methylcitrate => 2-Methyl-trans-aconitate. Reaction R11263. No gene is listed for this step.
(3) 2-Methyl-trans-aconitate => (Z)-But-2-ene-1,2,3-tricarboxylate. Reaction R11264. No gene is listed for this step.
* Alternative to steps 2-3: 2-Methylcitrate => (Z)-But-2-ene-1,2,3-tricarboxylate. 2-Methylcitrate <=> (Z)-But-2-ene-1,2,3-tricarboxylate + H2O (R04424, EC 4.2.1.79). Catalysed by 2-methylcitrate dehydratase: mmgE (BCG9842_B3009).
(4) (Z)-But-2-ene-1,2,3-tricarboxylate <=> (2S,3R)-3-Hydroxybutane-1,2,3-tricarboxylate. (2S,3R)-3-Hydroxybutane-1,2,3-tricarboxylate <=> (Z)-But-2-ene-1,2,3-tricarboxylate + H2O (R04425, EC 4.2.1.99). Catalysed by aconitate hydratase A / 2-methylisocitrate dehydratase: acnA.
(5) (2S,3R)-3-Hydroxybutane-1,2,3-tricarboxylate <=> Succinate. (2S,3R)-3-Hydroxybutane-1,2,3-tricarboxylate <=> Pyruvate + Succinate (R00409, EC 4.1.3.30). Catalysed by isocitrate/methylisocitrate lyase: aceA (BCG9842_B4157); methylisocitrate lyase: prpB (BCG9842_B3008).
(6) Succinate <=> Fumarate. Reaction R02164 (sdhA, sdhB, sdhC), as in step 8 of module M00009.
(7) Fumarate <=> (S)-Malate. Reaction R01082 (fumA, fumC), as in step 9 of module M00009.
(8) (S)-Malate => Oxaloacetate. Reaction R00342 (mdh), as in step 10 of module M00009. Alternatively: Reaction R00361 (mqo), as in step 10 of module M00009.

[Glyoxylate cycle (module M00012, complete in this genome)]
(1) Acetyl-CoA + Oxaloacetate <=> Citrate. Reaction R00351 (citZ, mmgD), as in step 1 of module M00009.
(2) Citrate => cis-Aconitate. Reaction R01325 (acnA), as in step 2 of module M00009.
(3) cis-Aconitate => Isocitrate. Reaction R01900 (acnA), as in step 2 of module M00009.
(4) Isocitrate => Glyoxylate. Isocitrate <=> Succinate + Glyoxylate (R00479, EC 4.1.3.1). Catalysed by isocitrate/methylisocitrate lyase: aceA.
(5) Acetyl-CoA + Glyoxylate <=> (S)-Malate. (S)-Malate + CoA <=> Acetyl-CoA + H2O + Glyoxylate (R00472, EC 2.3.3.9). Catalysed by malate synthase: aceB (BCG9842_B4158).
(6) (S)-Malate <=> Oxaloacetate. Reaction R00342 (mdh), as in step 10 of module M00009.

[Glycine cleavage system (module M00621, complete in this genome)]
(1) Glycine + Lipoylprotein <=> [Protein]-S8-aminomethyldihydrolipoyllysine + CO2 (R03425, EC 1.4.4.2). Catalysed by glycine cleavage system P protein (glycine dehydrogenase) subunit 1: yqhJ (BCG9842_B0902); glycine cleavage system P protein (glycine dehydrogenase) subunit 2: yqhK (BCG9842_B0903).
(2) [Protein]-S8-aminomethyldihydrolipoyllysine + Tetrahydrofolate <=> Dihydrolipoylprotein + 5,10-Methylenetetrahydrofolate + Ammonia (R04125, EC 2.1.2.10). Catalysed by glycine cleavage system T protein (aminomethyltransferase): gcvT (BCG9842_B0901).
(3) Dihydrolipoylprotein => Lipoylprotein. Dihydrolipoylprotein + NAD+ <=> Lipoylprotein + NADH + H+ (R03815, EC 1.8.1.4). Catalysed by dihydrolipoyl dehydrogenase: bfmbC, pdhD, acoL.
(4) From the substrate of step 2: Glycine + Tetrahydrofolate => Ammonia + 5,10-Methylenetetrahydrofolate. Glycine + Tetrahydrofolate + NAD+ <=> 5,10-Methylenetetrahydrofolate + Ammonia + CO2 + NADH + H+ (R01221, EC 1.4.1.27). Catalysed by glycine cleavage system P protein (glycine dehydrogenase) subunit 1: yqhJ; glycine cleavage system P protein (glycine dehydrogenase) subunit 2: yqhK; dihydrolipoyl dehydrogenase: bfmbC, pdhD, acoL; glycine cleavage system T protein (aminomethyltransferase): gcvT; glycine cleavage system H protein: gcvH (BCG9842_B0105).

[Cysteine biosynthesis, serine => cysteine (module M00021, complete in this genome)]
(1) L-Serine => O-Acetyl-L-serine. L-Serine + Acetyl-CoA <=> O-Acetyl-L-serine + CoA (R00586, EC 2.3.1.30). Catalysed by serine O-acetyltransferase: cysE (BCG9842_B5217).
(2) O-Acetyl-L-serine + Hydrogen sulfide => L-Cysteine. O-Acetyl-L-serine + Hydrogen sulfide <=> L-Cysteine + Acetate (R00897, EC 2.5.1.47). Catalysed by cysteine synthase: BCG9842_B2298, cysK2 (BCG9842_B3506), cysK1 (BCG9842_B5241).

[Phosphate acetyltransferase-acetate kinase pathway, acetyl-CoA => acetate (module M00579, complete in this genome)]
(1) Acetyl-CoA <=> Acetyl phosphate. Acetyl-CoA + Orthophosphate <=> CoA + Acetyl phosphate (R00230, EC 2.3.1.8). Catalysed by phosphate acetyltransferase: pta (BCG9842_B5441).
(2) Acetyl phosphate <=> Acetate. ATP + Acetate <=> ADP + Acetyl phosphate (R00315, EC 2.7.2.1). Catalysed by acetate kinase: ackA (BCG9842_B0489).

[Reductive pentose phosphate cycle (Calvin cycle) (module M00165, partly present)]
(1) CO2 + D-Ribulose 1,5-bisphosphate => 3-Phospho-D-glycerate. Reaction R00024. No gene is listed for this step.
(2) 3-Phospho-D-glycerate <=> 3-Phospho-D-glyceroyl phosphate. Reaction R01512 (pgk), as in step 7 of module M00001.
(3) 3-Phospho-D-glyceroyl phosphate <=> D-Glyceraldehyde 3-phosphate. Reaction R01061 (gap2, gap1), as in step 6 of module M00001. Alternatively: Reaction R01063 (gap1), as in step 6 of module M00001.
(4) D-Glyceraldehyde 3-phosphate <=> Glycerone phosphate. Reaction R01015 (tpi), as in step 5 of module M00001.
(5) D-Glyceraldehyde 3-phosphate + Glycerone phosphate <=> D-Fructose 1,6-bisphosphate. Reaction R01068 (fba2), as in step 4 of module M00001.
(6) D-Fructose 1,6-bisphosphate => D-Fructose 6-phosphate. D-Fructose 1,6-bisphosphate + H2O <=> D-Fructose 6-phosphate + Orthophosphate (R00762, EC 3.1.3.11). Catalysed by fructose-1,6-bisphosphatase II: fbp1 (BCG9842_B0134), fbp2 (BCG9842_B5496).
(7) D-Fructose 6-phosphate + D-Glyceraldehyde 3-phosphate <=> D-Erythrose 4-phosphate + D-Xylulose 5-phosphate. Reaction R01067 (tkt2, tkt1), as in step 8 of module M00004.
(8) D-Erythrose 4-phosphate + Glycerone phosphate => Sedoheptulose 1,7-bisphosphate. Sedoheptulose 1,7-bisphosphate <=> Glycerone phosphate + D-Erythrose 4-phosphate (R01829, EC 4.1.2.13). Catalysed by fructose-bisphosphate aldolase, class II: fba2.
(9) From the product of step 7: D-Erythrose 4-phosphate + D-Fructose 6-phosphate <=> Sedoheptulose 7-phosphate + D-Glyceraldehyde 3-phosphate. Reaction R08575 (BCG9842_B1846, BCG9842_B4636), as in step 7 of module M00004.
(10) From the product of step 8: Sedoheptulose 1,7-bisphosphate => Sedoheptulose 7-phosphate. Reaction R01845. No gene is listed for this step.
(11) Sedoheptulose 7-phosphate + D-Glyceraldehyde 3-phosphate <=> D-Ribose 5-phosphate + D-Xylulose 5-phosphate. Reaction R01641 (tkt2, tkt1), as in step 6 of module M00004.
(12) D-Ribose 5-phosphate <=> D-Ribulose 5-phosphate. Reaction R01056 (rpiA, BCG9842_B5511), as in step 5 of module M00004.
(13) From the product of step 11: D-Xylulose 5-phosphate <=> D-Ribulose 5-phosphate. Reaction R01529 (rpe), as in step 4 of module M00004.
(14) D-Ribulose 5-phosphate => D-Ribulose 1,5-bisphosphate. Reaction R01523. No gene is listed for this step.

[Reductive citrate cycle (Arnon-Buchanan cycle) (module M00173, partly present)]
(1) Acetyl-CoA <=> Pyruvate. 2 Reduced ferredoxin + Acetyl-CoA + CO2 + 2 H+ <=> 2 Oxidized ferredoxin + Pyruvate + CoA (R01196, EC 1.2.7.11). Catalysed by 2-oxoglutarate/2-oxoacid ferredoxin oxidoreductase subunit alpha: BCG9842_B1426; 2-oxoglutarate/2-oxoacid ferredoxin oxidoreductase subunit beta: BCG9842_B1427.
(2) Pyruvate => Phosphoenolpyruvate. Reaction R00199 or R00206. No gene is listed for this step.
(3) Phosphoenolpyruvate => Oxaloacetate. Reaction R00345. No gene is listed for this step.
* Alternative to steps 2-3: Pyruvate => Oxaloacetate. ATP + Pyruvate + HCO3- <=> ADP + Orthophosphate + Oxaloacetate (R00344, EC 6.4.1.1). Catalysed by pyruvate carboxylase: pyc (BCG9842_B1190).
(4) Oxaloacetate <=> (S)-Malate. Reaction R00342 (mdh), as in step 10 of module M00009.
(5) (S)-Malate <=> Fumarate. Reaction R01082 (fumA, fumC), as in step 9 of module M00009.
(6) Fumarate <=> Succinate. Reaction R02164 (sdhA, sdhB, sdhC), as in step 8 of module M00009.
(7) Succinate <=> Succinyl-CoA. Reaction R00405 (sucD, sucC), as in step 7 of module M00009.
(8) Succinyl-CoA <=> 2-Oxoglutarate. Reaction R01197 (BCG9842_B1426, BCG9842_B1427), as in the alternative to steps 4-5 of module M00009.
(9) 2-Oxoglutarate <=> Isocitrate. Reaction R00267 (citC), as in step 3 of module M00009.
(10) Isocitrate => cis-Aconitate. Reaction R01900 (acnA), as in step 2 of module M00009.
(11) cis-Aconitate => Citrate. Reaction R01325 (acnA), as in step 2 of module M00009.
(12) Citrate => (3S)-Citryl-CoA. Reaction R01322. No gene is listed for this step.
(13) (3S)-Citryl-CoA => Oxaloacetate + Acetyl-CoA. Reaction R00354. No gene is listed for this step.

[Serine biosynthesis, glycerate-3P => serine (module M00020, partly present)]
(1) 3-Phospho-D-glycerate => 3-Phosphonooxypyruvate. 3-Phospho-D-glycerate + NAD+ <=> 3-Phosphonooxypyruvate + NADH + H+ (R01513, EC 1.1.1.95). Catalysed by D-3-phosphoglycerate dehydrogenase / 2-oxoglutarate reductase: BCG9842_B1989.
(2) 3-Phosphonooxypyruvate => O-Phospho-L-serine. O-Phospho-L-serine + 2-Oxoglutarate <=> 3-Phosphonooxypyruvate + L-Glutamate (R04173, EC 2.6.1.52). Catalysed by phosphoserine aminotransferase: serC (BCG9842_B1988).
(3) O-Phospho-L-serine => L-Serine. Reaction R00582. No gene is listed for this step.

[Further reactions]
* Acetyl-CoA => Malonyl-CoA. ATP + Acetyl-CoA + HCO3- <=> ADP + Orthophosphate + Malonyl-CoA (R00742, EC 6.4.1.2). Catalysed by acetyl-CoA carboxylase, biotin carboxylase subunit: accC (BCG9842_B0940), BCG9842_B2811; acetyl-CoA carboxylase carboxyl transferase subunit alpha: accA (BCG9842_B0527); acetyl-CoA carboxylase carboxyl transferase subunit beta: accD (BCG9842_B0526); acetyl-CoA carboxylase biotin carboxyl carrier protein: accB (BCG9842_B0939), BCG9842_B2810.
* (S)-Methylmalonyl-CoA => (R)-Methylmalonyl-CoA. (R)-Methylmalonyl-CoA <=> (S)-Methylmalonyl-CoA (R02765, EC 5.1.99.1). Catalysed by methylmalonyl-CoA/ethylmalonyl-CoA epimerase: BCG9842_B3428.
* Crotonoyl-CoA <=> (S)-3-Hydroxybutanoyl-CoA. (S)-3-Hydroxybutanoyl-CoA <=> Crotonoyl-CoA + H2O (R03026, EC 4.2.1.150). Catalysed by short-chain-enoyl-CoA hydratase: BCG9842_B2808.
* (S)-3-Hydroxybutanoyl-CoA <=> Acetoacetyl-CoA. (S)-3-Hydroxybutanoyl-CoA + NAD+ <=> Acetoacetyl-CoA + NADH + H+ (R01975, EC 1.1.1.35). Catalysed by 3-hydroxyacyl-CoA dehydrogenase: BCG9842_B0094.
* Acetoacetyl-CoA <=> Acetyl-CoA. 2 Acetyl-CoA <=> CoA + Acetoacetyl-CoA (R00238, EC 2.3.1.9). Catalysed by acetyl-CoA C-acetyltransferase: BCG9842_B1109, BCG9842_B1582, BCG9842_B5485.
* Acetoacetyl-CoA <=> (R)-3-Hydroxybutanoyl-CoA. (R)-3-Hydroxybutanoyl-CoA + NADP+ <=> Acetoacetyl-CoA + NADPH + H+ (R01977, EC 1.1.1.36). Catalysed by acetoacetyl-CoA reductase: phbB (BCG9842_B3976).
* (R)-3-Hydroxybutanoyl-CoA <=> Crotonoyl-CoA. (R)-3-Hydroxybutanoyl-CoA <=> Crotonoyl-CoA + H2O (R03027, EC 4.2.1.55). Catalysed by 3-hydroxybutyryl-CoA dehydratase: BCG9842_B3980.
* (2S)-Ethylmalonyl-CoA <=> (2R)-Ethylmalonyl-CoA (R09979, EC 5.1.99.1). Catalysed by methylmalonyl-CoA/ethylmalonyl-CoA epimerase: BCG9842_B3428.
* Hydrogen peroxide => Oxygen. 2 Hydrogen peroxide <=> Oxygen + 2 H2O (R00009, EC 1.11.1.6). Catalysed by catalase: BCG9842_B0344, BCG9842_B2220, katB (BCG9842_B4132), BCG9842_B4438.
* Glycine => L-Serine. 5,10-Methylenetetrahydrofolate + Glycine + H2O <=> Tetrahydrofolate + L-Serine (R00945, EC 2.1.2.1). Catalysed by glycine hydroxymethyltransferase: glyA (BCG9842_B5513).
* (S)-Malate <=> Pyruvate. (S)-Malate + NAD+ <=> Pyruvate + CO2 + NADH + H+ (R00214, EC 1.1.1.38). Catalysed by malate dehydrogenase (oxaloacetate-decarboxylating): BCG9842_B0524, malS (BCG9842_B3529), BCG9842_B4722.
* Acetate => Acetyl-CoA. ATP + Acetate + CoA <=> AMP + Diphosphate + Acetyl-CoA (R00235, EC 6.2.1.1). Catalysed by acetyl-CoA synthetase: acsA (BCG9842_B0464), BCG9842_B0481, BCG9842_B2806.
* Formate + Tetrahydrofolate => 10-Formyltetrahydrofolate. Tetrahydrofolate + Formate + ATP <=> ADP + Orthophosphate + 10-Formyltetrahydrofolate (R00943, EC 6.3.4.3). Catalysed by formate--tetrahydrofolate ligase: fhs (BCG9842_B3197).
* 10-Formyltetrahydrofolate => 5,10-Methenyltetrahydrofolate. 5,10-Methenyltetrahydrofolate + H2O <=> 10-Formyltetrahydrofolate + H+ (R01655, EC 3.5.4.9). Catalysed by methylenetetrahydrofolate dehydrogenase (NADP+) / methenyltetrahydrofolate cyclohydrolase: folD (BCG9842_B0943).
* 5,10-Methenyltetrahydrofolate => 5,10-Methylenetetrahydrofolate. 5,10-Methylenetetrahydrofolate + NADP+ <=> 5,10-Methenyltetrahydrofolate + NADPH (R01220, EC 1.5.1.5). Catalysed by methylenetetrahydrofolate dehydrogenase (NADP+) / methenyltetrahydrofolate cyclohydrolase: folD.
* Propanoyl-CoA => Propenoyl-CoA. Electron-transferring flavoprotein + Propanoyl-CoA <=> Reduced electron-transferring flavoprotein + Propenoyl-CoA (R04432, EC 1.3.8.1). Catalysed by butyryl-CoA dehydrogenase: BCG9842_B5488.
* 3-Oxopropanoate => Acetyl-CoA. 3-Oxopropanoate + CoA + NAD+ <=> Acetyl-CoA + CO2 + NADH + H+ (R00705, EC 1.2.1.18, 1.2.1.27). Catalysed by malonate-semialdehyde dehydrogenase (acetylating) / methylmalonate-semialdehyde dehydrogenase: mmsA1 (BCG9842_B3004).
* 3-Oxopropanoate => Acetyl-CoA. 3-Oxopropanoate + CoA + NADP+ <=> Acetyl-CoA + CO2 + NADPH + H+ (R00706, EC 1.2.1.18). Catalysed by malonate-semialdehyde dehydrogenase (acetylating) / methylmalonate-semialdehyde dehydrogenase: mmsA1.
* 2-Dehydro-3-deoxy-D-gluconate => 2-Dehydro-3-deoxy-6-phospho-D-gluconate. ATP + 2-Dehydro-3-deoxy-D-gluconate <=> ADP + 2-Dehydro-3-deoxy-6-phospho-D-gluconate (R01541, EC 2.7.1.45). Catalysed by 2-dehydro-3-deoxygluconokinase: BCG9842_B0263.
* Glycerone => Glycerone phosphate. ATP + Glycerone <=> ADP + Glycerone phosphate (R01011, EC 2.7.1.29). Catalysed by triose/dihydroxyacetone kinase / FAD-AMP lyase (cyclizing): BCG9842_B4294.
* Oxaloacetate => Phosphoenolpyruvate. ATP + Oxaloacetate <=> ADP + Phosphoenolpyruvate + CO2 (R00341, EC 4.1.1.49). Catalysed by phosphoenolpyruvate carboxykinase (ATP): pckA (BCG9842_B0361).
* D-Ribose 5-phosphate <=> 5-Phospho-alpha-D-ribose 1-diphosphate. ATP + D-Ribose 5-phosphate <=> AMP + 5-Phospho-alpha-D-ribose 1-diphosphate (R01049, EC 2.7.6.1). Catalysed by ribose-phosphate pyrophosphokinase: prsA (BCG9842_B5261).
* Pyruvate => Acetyl-CoA. Pyruvate + CoA + NAD+ <=> Acetyl-CoA + CO2 + NADH + H+ (R00209, EC 1.2.1.104). Catalysed by pyruvate dehydrogenase E1 component subunit alpha: pdhA (BCG9842_B1165); pyruvate dehydrogenase E1 component subunit beta: pdhB (BCG9842_B1166); dihydrolipoyl dehydrogenase: bfmbC, pdhD, acoL; pyruvate dehydrogenase E2 component (dihydrolipoyllysine-residue acetyltransferase): pdhC (BCG9842_B1167), acoC (BCG9842_B2510).
* Butanoyl-CoA => Crotonoyl-CoA. Butanoyl-CoA + FAD <=> FADH2 + Crotonoyl-CoA (R01175, EC 1.3.8.1). Catalysed by butyryl-CoA dehydrogenase: BCG9842_B5488.
* (S)-3-Hydroxybutanoyl-CoA <=> Acetoacetyl-CoA. (S)-3-Hydroxybutanoyl-CoA + NADP+ <=> Acetoacetyl-CoA + NADPH + H+ (R01976, EC 1.1.1.157). Catalysed by 3-hydroxybutyryl-CoA dehydrogenase: BCG9842_B5486.
* D-Glyceraldehyde 3-phosphate => 3-Phospho-D-glycerate. D-Glyceraldehyde 3-phosphate + NADP+ + H2O <=> 3-Phospho-D-glycerate + NADPH + H+ (R01058, EC 1.2.1.9). Catalysed by glyceraldehyde-3-phosphate dehydrogenase (NADP+): gapN (BCG9842_B4434).
* 2-Oxoglutarate => Succinyl-CoA. 2-Oxoglutarate + CoA + NAD+ <=> Succinyl-CoA + CO2 + NADH + H+ (R08549, EC 1.2.1.105). Catalysed by 2-oxoglutarate dehydrogenase E1 component: odhA; dihydrolipoyl dehydrogenase: bfmbC, pdhD, acoL; 2-oxoglutarate dehydrogenase E2 component (dihydrolipoamide succinyltransferase): odhB.
* alpha-D-Glucose 6-phosphate <=> beta-D-Fructose 6-phosphate (R02740, EC 5.3.1.9). Catalysed by glucose-6-phosphate isomerase: pgi.
* L-Serine => Ammonia + Pyruvate. L-Serine <=> Pyruvate + Ammonia (R00220, EC 4.3.1.17, 4.3.1.19). Catalysed by L-serine dehydratase: sdaAB2 (BCG9842_B0988), sdaAA2 (BCG9842_B0989); threonine dehydratase: tdcB (BCG9842_B2906), ilvA (BCG9842_B3487).
* Ammonia => Carbamoyl phosphate. ATP + Ammonia + HCO3- <=> ADP + Carbamoyl phosphate + H2O (R00150, EC 2.7.2.2). Catalysed by carbamate kinase: arcC (BCG9842_B4895).
* Formate => CO2. Formate + NAD+ <=> H+ + CO2 + NADH (R00519, EC 1.17.1.9). Catalysed by formate dehydrogenase major subunit: BCG9842_B1636, BCG9842_B4710.
* D-Gluconic acid => 6-Phospho-D-gluconate. ATP + D-Gluconic acid <=> ADP + 6-Phospho-D-gluconate (R01737, EC 2.7.1.12). Catalysed by gluconokinase: gntK_1 (BCG9842_B1847), gntK_2 (BCG9842_B3072).
* Formaldehyde => Formate. S-(Hydroxymethyl)glutathione + NAD+ <=> S-Formylglutathione + NADH + H+ (R06983, EC 1.1.1.284). Catalysed by S-(hydroxymethyl)glutathione dehydrogenase / alcohol dehydrogenase: BCG9842_B2124.
* Formamide => Formate + Ammonia. Formamide + H2O <=> Formate + Ammonia (R00524, EC 3.5.1.49). Catalysed by formamidase: BCG9842_B1198.
* Links beta-D-Glucose and D-Glucono-1,5-lactone. beta-D-Glucose + NAD+ <=> D-Glucono-1,5-lactone + NADH + H+ (R01520, EC 1.1.1.47). Catalysed by glucose 1-dehydrogenase: gdH (BCG9842_B0408).
* Links beta-D-Glucose and D-Glucono-1,5-lactone. beta-D-Glucose + NADP+ <=> D-Glucono-1,5-lactone + NADPH + H+ (R01521, EC 1.1.1.47). Catalysed by glucose 1-dehydrogenase: gdH.

[Modules complete in this genome]
* Cysteine biosynthesis, serine => cysteine (M00021)
* Citrate cycle, first carbon oxidation, oxaloacetate => 2-oxoglutarate (M00010)
* Citrate cycle, second carbon oxidation, 2-oxoglutarate => oxaloacetate (M00011)
* Glyoxylate cycle (M00012)
* Glycolysis, core module involving three-carbon compounds (M00002)
* Pentose phosphate pathway (Pentose phosphate cycle) (M00004)
* PRPP biosynthesis, ribose-5P => PRPP (M00005)
* Pentose phosphate pathway, oxidative phase, glucose-6P => ribulose-5P (M00006)
* Glycolysis (Embden-Meyerhof pathway), glucose => pyruvate (M00001)
* Pentose phosphate pathway, non-oxidative phase, fructose-6P => ribose-5P (M00007)
* Citrate cycle (TCA cycle, Krebs cycle) (M00009)
* Glycine cleavage system (M00621)
* Phosphate acetyltransferase-acetate kinase pathway, acetyl-CoA => acetate (M00579)
* Pyruvate oxidation, pyruvate => acetyl-CoA (M00307)
* Methylcitrate cycle (M00982)
